allOutput (diCenzo-GC/S_meliloti_pSymA_swapping): Ubiquinone and other terpenoid-quinone biosynthesis
Organism: an organism or community that the file does not name
14 reactions and 13 genes.
The model file names no subsystems; reactions are grouped by the subsystem or pathway that their identifiers have in BiGG, VMH, KEGG or MetaCyc, so a group may be only a fragment of its pathway.

1. L-Tyrosine:2-oxoglutarate aminotransferase (rxn00527_c0), EC 2.6.1.1, 2.6.1.5, 2.6.1.57
   2-Oxoglutarate + L-Tyrosine <-> L-Glutamate + p-hydroxyphenylpyruvate  (cytosol)
   Genes: smc00385 or (smc00385)

2. 4-Hydroxyphenylpyruvate:oxygen oxidoreductase (rxn01827_c0), EC 1.13.11.27
   O2 + p-hydroxyphenylpyruvate -> CO2 + Homogentisate  (cytosol)
   Genes: (smc03211 or Annotated_BL225C.CDS.13449) or (smc03211)

3. chorismate pyruvate-lyase (4-hydroxybenzoate-forming) (rxn00966_c0), EC 4.1.3.40
   Chorismate -> Pyruvate + 4-Hydroxybenzoate  (cytosol)
   Genes: unknown gene

4. Hydroxybenzoate octaprenyltransferase (rxn03893_c0), EC 2.5.1.-, 2.5.1.39
   4-Hydroxybenzoate + Farnesylfarnesylgeraniol -> PPi + 3-Octaprenyl-4-hydroxybenzoate  (cytosol)
   Genes: smc00988 or (smc00988)

5. Octaprenyl-hydroxybenzoate decarboxylase (rxn03393_c0), EC 4.1.1.-
   H+ + 3-Octaprenyl-4-hydroxybenzoate -> CO2 + 2-Octaprenylphenol  (cytosol)
   Genes: (Annotated_BL225C.CDS.11109 or Annotated_BL225C.CDS.13239 or Annotated_BL225C.CDS.11710) or (Annotated_BL225C.CDS.13238 or Annotated_BL225C.CDS.11110 or Annotated_BL225C.CDS.11711)

6. rxn03394 (rxn03394_c0), EC 1.14.13.-
   NADPH + H+ + O2 + 2-Octaprenylphenol -> NADP + H2O + 2-Octaprenyl-6-hydroxyphenol  (cytosol)
   Genes: smc01156 or (smc01156)

7. 2-octaprenyl-6-hydroxyphenol methylase (rxn03395_c0), EC 2.1.1.222
   S-Adenosyl-L-methionine + 2-Octaprenyl-6-hydroxyphenol -> H+ + S-Adenosyl-homocysteine + 2-Octaprenyl-6-methoxyphenol  (cytosol)
   Genes: smc02440 or (smc02440)

8. Chorismate hydroxymutase (rxn01258_c0), EC 5.4.4.2, 5.4.99.6
   Chorismate -> Isochorismate  (cytosol)
   Genes: unknown gene

9. O-succinylbenzoate-CoA synthase (rxn02832_c0), EC 4.2.1.113
   SHCHC -> H2O + Succinylbenzoate  (cytosol)
   Genes: unknown gene

10. O-Succinylbenzoate:CoA ligase (AMP-forming) (rxn02831_c0), EC 6.2.1.26
   CoA + H+ + ATP + Succinylbenzoate -> PPi + AMP + Succinylbenzoyl-CoA  (cytosol)
   Genes: unknown gene

11. rxn03397_c0, EC 2.1.1.201
   S-Adenosyl-L-methionine + 2-Octaprenyl-6-methoxy-1,4-benzoquinone -> H+ + S-Adenosyl-homocysteine + 2-Octaprenyl-3-methyl-6-methoxy-1,4-benzoquinone  (cytosol)
   Genes: smc01155 or (smc01155)

12. 2-Octaprenyl-3-methyl-6-methoxy-1,4-benzoquinone ,NADPH2:oxygen (rxn04139_c0), EC 1.14.13.-
   NADPH + O2 + 2-Octaprenyl-3-methyl-6-methoxy-1,4-benzoquinone -> NADP + H2O + 2-Octaprenyl-3-methyl-5-hydroxy-6-methoxy-1,4-benzoquinone  (cytosol)
   Genes: unknown gene

13. 3-demethylubiquinone-9 3-o-methyltransferase (rxn11946_c0), EC 2.1.1.64
   S-Adenosyl-L-methionine + 2-Octaprenyl-3-methyl-5-hydroxy-6-methoxy-1,4-benzoquinone -> Ubiquinone-8 + S-Adenosyl-homocysteine  (cytosol)
   Genes: smc02440 or (smc02440)

14. rxn04674 (rxn04674_c0), EC 2.1.1.163
   S-Adenosyl-L-methionine + Demethylphylloquinone -> H+ + S-Adenosyl-homocysteine + Vitamin K1  (cytosol)
   Genes: smc01155 or (smc01155)